# Cardiolipin Biosynthesis CL(11:0/i-13:0/14:0/a-15:0) (PW263337)

Organism: Mus musculus
Category: Metabolic
Propagated by homology from PW188840

## Reactions among these elements
1. Dihydroxyacetone phosphate + NADH => Glycerol 3-phosphate + NAD; enzyme: Glycerol-3-phosphate dehydrogenase [NAD(+)], cytoplasmic (Gpd1)

## Proteins
Glycerol-3-phosphate dehydrogenase [NAD(+)], cytoplasmic (Gpd1, P13707); Glycerol-3-phosphate dehydrogenase [NAD(+)], cytoplasmic (Gpd1, Q5DTS5); 1-Acyl-sn-glycerol-3-phosphate acyltransferase epsilon (Agpat5, Q9D1E8); 1-acyl-sn-glycerol-3-phosphate acyltransferase epsilon (Agpat5, Q8CGN6); Phosphatidate cytidylyltransferase 2 (Cds2, Q99L43); Phosphatidate cytidylyltransferase 2 (Cds2, Q6NSU1); CDP-diacylglycerol--glycerol-3-phosphate 3-phosphatidyltransferase, mitochondrial (Pgs1, Q8BHF7); CDP-diacylglycerol--glycerol-3-phosphate 3-phosphatidyltransferase, mitochondrial (Pgs1, Q8R4R7); Phosphatidylglycerophosphatase and protein-tyrosine phosphatase 1 (Ptpmt1, Q66GT5); Phosphatidylglycerophosphatase and protein-tyrosine phosphatase 1 (Ptpmt1, Q9D622); Glycerol-3-phosphate acyltransferase; Cardiolipin synthase

## Genes in the diagram
Gpam, Crls1

## Metabolites
Coenzyme A; Cytidine monophosphate; Cytidine triphosphate; Dihydroxyacetone phosphate; Glycerol 3-phosphate; Hydrogen Ion; Isotridecanoyl-CoA; NAD; NADH; PG(16:0/16:0); Phosphate; Pyrophosphate; Undecanoyl-CoA; Water

## Description
Cardiolipin (CL) is an important component of the inner mitochondrial membrane where it constitutes about 20% of the total lipid composition. It is essential for the optimal function of numerous enzymes that are involved in mitochondrial energy metabolism (Wikipedia). Cardiolipin biosynthesis occurs mainly in the mitochondria, but there also exists an alternative synthesis route for CDP-diacylglycerol that takes place in the endoplasmic reticulum. This second route may supplement this pathway. All membrane-localized enzymes are coloured dark green in the image. First, dihydroxyacetone phosphate (or glycerone phosphate) from glycolysis is used by the cytosolic enzyme glycerol-3-phosphate dehydrogenase [NAD(+)] to synthesize sn-glycerol 3-phosphate. Second, the mitochondrial outer membrane enzyme glycerol-3-phosphate acyltransferase esterifies an acyl-group to the sn-1 position of sn-glycerol 3-phosphate to form 1-acyl-sn-glycerol 3-phosphate (lysophosphatidic acid or LPA). Third, the enzyme 1-acyl-sn-glycerol-3-phosphate acyltransferase converts LPA into phosphatidic acid (PA or 1,2-diacyl-sn-glycerol 3-phosphate) by esterifying an acyl-group to the sn-2 position of the glycerol backbone. PA is then transferred to the inner mitochondrial membrane to continue cardiolipin synthesis. Fourth, magnesium-dependent phosphatidate cytidylyltransferase catalyzes the conversion of PA into CDP-diacylglycerol. Fifth, CDP-diacylglycerol--glycerol-3-phosphate 3-phosphatidyltransferase synthesizes phosphatidylglycerophosphate (PGP). Sixth, phosphatidylglycerophosphatase and protein-tyrosine phosphatase dephosphorylates PGP to form phosphatidylglycerol (PG). Last, cardiolipin synthase catalyzes the synthesis of cardiolipin by transferring a phosphatidyl group from a second CDP-diacylglycerol to PG. It requires a divalent metal cation cofactor.